AGORA2 Bacillus cereus BAG2X1 3: Reactions with no subsystem
Organism: Bacillus cereus BAG2X1 3
20 reactions and 65 genes.

1. ATP synthase (four protons for one ATP), EC 3.6.3.14
   ADP [cytosol] + 4 H+ [extracellular space] + phosphate [cytosol] => ATP [cytosol] + H2O [cytosol] + 3 H+ [cytosol]
   Genes: unknown gene and ICY_RS00260 and ICY_RS00275 and ICY_RS00270 and (ICY_RS09140 or ICY_RS02615 or ICY_RS00240 or ICY_RS18630) and ICY_RS00265 and unknown gene and (WP_000847215.1 or ICY_RS00280) and unknown gene

2. cytochrome oxidase bd (ubiquinol-8: 2 protons), EC 1.10.3.14
   2 H+ [cytosol] + 0.5 O2 [cytosol] + Ubiquinol-8 [cytosol] => H2O [cytosol] + 2 H+ [extracellular space] + Ubiquinone-8 [cytosol]
   Genes: 1053181.3.138_19.peg or 1053181.3.139_17.peg or 1053181.3.2924_19.peg or 1053181.3.2925_17.peg or 1053181.3.483_19.peg or 1053181.3.484_17.peg

3. menaquinol oxidase (7:2 protons), EC 1.10.3.12
   4 H+ [cytosol] + Menaquinol 7 [cytosol] + 0.5 O2 [cytosol] => H2O [cytosol] + 4 H+ [extracellular space] + Menaquinone 7 [cytosol]
   Genes: ICY_RS19855 and ICY_RS19860 and ICY_RS19870 and ICY_RS19865

4. Cytochrome-c reductase (menaquinol 7: 3 protons), EC 1.10.2.2
   2 Ferricytochrome c [cytosol] + H+ [cytosol] + Menaquinol 7 [cytosol] <=> 2 Ferrocytochrome C [cytosol] + 3 H+ [extracellular space] + Menaquinone 7 [cytosol]
   Genes: ICY_RS15940 and ICY_RS15945 and ICY_RS15935

5. cytochrome-c oxidase (2 protons), EC 1.9.3.1
   2 Ferrocytochrome C + 2 H+ + 0.5 O2 => 2 Ferricytochrome c + H2O  (cytosol)
   Genes: ICY_RS06680 or ICY_RS06695 or ICY_RS06685 or ICY_RS06690

6. cytochrome-c oxidase (H+/e- = 2), EC 1.9.3.1
   2 Ferrocytochrome C [cytosol] + 6 H+ [cytosol] + 0.5 O2 [cytosol] => 2 Ferricytochrome c [cytosol] + H2O [cytosol] + 4 H+ [extracellular space]
   Genes: ICY_RS06685 and ICY_RS06690 and ICY_RS06680 and ICY_RS06695

7. Fe2 NAD oxidoreductase
   2 Fe2+ + H+ + NAD+ <=> 2 Fe3+ + NADH  (cytosol)
   Genes: ICY_RS01340 or ICY_RS13875

8. bio1
   0.0079397 10-Formyltetrahydrofolate + 0.0079397 2-Demethylmenaquinone 8 + 0.0079397 5-Methyltetrahydrofolate + 0.0079397 acyl carrier protein + 0.0018061 Peptidoglycan polymer (n subunits) + 0.0079397 Adenosylcobalamin + 0.0018061 Anteisoheptadecanoyllipoteichoic acid (n=24), linked, unsubstituted + 0.0018061 Anteisoheptadecanoyllipoteichoic acid (n=24), linked, N-acetyl-D-glucosamine + 0.0018061 Anteisoheptadecanoyllipoteichoic acid (n=24), linked, D-alanine substituted + 0.0018061 Anteisoheptadecanoyllipoteichoic acid (n=24), linked, glucose substituted + 0.26756 L-alanine + 0.0079397 S-Adenosyl-L-methionine + 0.1934 L-arginine + 0.14833 L-asparagine + 0.14833 L-aspartate + 41.2914 ATP + 0.0079397 calcium(2+) + 0.0079397 Chloride + 0.0085871 cardiolipin (tetraoctadecanoyl, n-C18:0) + 0.0085871 cardiolipin (14-methyl-hexadecanoyl, anteiso-C17) + 0.0085871 cardiolipin (15-methyl-hexadecanoyl, iso-C17) + 0.0079397 CoA + 0.0079397 Co2+ + 0.026124 CTP + 0.0079397 Cu2+ + 0.056954 L-cysteine + 0.017202 dATP + 0.0096758 dCTP + 0.0096758 dGTP + DNA replication + 0.017202 dTTP + 0.0079397 FAD + 0.0079397 Fe2+ + 0.0079397 Fe3+ + 0.261 L-glutamine + 0.261 L-glutamate + 0.40933 Glycine + 0.0018061 glycerol teichoic acid (n=45), linked, unsubstituted + 0.0018061 glycerol teichoic acid (n=45), linked, D-ala substituted + 0.0018061 glycerol teichoic acid (n=45), linked, glucose substituted + 0.0079397 Reduced glutathione + 0.042403 GTP + 41.257 H+ + 0.081948 L-histidine + 0.0018061 Isoheptadecanoyllipoteichoic acid (n=24), linked, unsubstituted + 0.0018061 Isoheptadecanoyllipoteichoic acid (n=24), linked, N-acetyl-D-glucosamine + 0.0018061 Isoheptadecanoyllipoteichoic acid (n=24), linked, D-alanine substituted + 0.0018061 Isoheptadecanoyllipoteichoic acid (n=24), linked, glucose substituted + 0.27043 L-isoleucine + 0.0079397 potassium + 0.34746 L-leucine + 0.3237 L-lysine + 0.1135 L-methionine + 0.0079397 magnesium + 0.0079397 Mn2+ + 0.0079397 Menaquinone 8 + 0.0079397 NAD+ + 0.0079397 NADP+ + 0.0085871 phosphatidylethanolamine (dioctadecanoyl, n-C18:0) + 0.0085871 Phosphatidylethanolamine (14-methyl-hexadecanoyl, anteiso-C17) + 0.0085871 Phosphatidylethanolamine (15-methyl-hexadecanoyl, iso-C17) + 0.0085871 Phosphatidylglycerol (dioctadecanoyl, n-C18:0) + 0.0085871 Phosphatidylglycerol (14-methyl-hexadecanoyl, anteiso-C17) + 0.0085871 Phosphatidylglycerol (15-methyl-hexadecanoyl, iso-C17) + 0.17619 L-phenylalanine + 0.0079397 Protoheme + 0.16103 L-proline + Protein biosynthesis + 0.0079397 Putrescine + 0.0079397 Pyridoxal 5-phosphate + 0.0079397 Ubiquinone-8 + 0.0079397 Riboflavin + RNA transcription + 0.21675 L-serine + 0.0079397 Siroheme + 0.0079397 sulfate + 0.0079397 Spermidine + 0.0018061 Stearoyllipoteichoic acid (n=24), linked, unsubstituted + 0.0018061 Stearoyllipoteichoic acid (n=24), linked, N-acetyl-D-glucosamine + 0.0018061 Stearoyllipoteichoic acid (n=24), linked, D-alanine substituted + 0.0018061 Stearoyllipoteichoic acid (n=24), linked, glucose substituted + 0.0018061 minor teichoic acid (acetylgalactosamine glucose phosphate, n=30) + 0.0079397 5,6,7,8-Tetrahydrofolate + 0.0079397 Thiamine diphosphate + 0.18684 L-threonine + 0.054496 L-tryptophan + 0.11104 L-tyrosine + 0.0018061 Undecaprenyl diphosphate + 0.001806 UDP-D-glucuronate + 0.028225 UTP + 0.30772 L-valine + 0.0079397 Zinc => 0.0072242 Peptidoglycan polymer (n-1 subunits) + 41.257 ADP + 0.0079397 apoprotein + Produced biomass + 0.0079397 Cobinamide + 0.0079397 5,6-Dimethylbenzimidazole + 45.354 H2O + 41.2491 phosphate + 0.1849 Diphosphate  (cytosol)

9. flavin reductase (NAD), EC 1.5.1.36, 1.5.1.41
   H+ + NADH + Riboflavin => NAD+ + Reduced riboflavin  (cytosol)
   Genes: ICY_RS05490

10. frdo, EC 1.18.1.2
   Reduced ferredoxin + NADP+ => Oxidized ferredoxin + H+ + NADPH  (cytosol)
   Genes: WP_001078270.1 or WP_000138492.1

11. hydrogenase (ubiquinone-8: 2 protons), EC 1.12.99.6
   Hydrogen [cytosol] + 2 H+ [cytosol] + Ubiquinone-8 [cytosol] => 2 H+ [extracellular space] + Ubiquinol-8 [cytosol]
   Genes: unknown genes and (WP_000448896.1 or ICY_RS14410 or ICY_RS02455 or WP_000381990.1 or WP_001286169.1 or ICY_RS00685) and unknown genes

12. NADH dehydrogenase (ubiquinone-8 ), EC 1.6.5.3
   H+ + NADH + Ubiquinone-8 => NAD+ + Ubiquinol-8  (cytosol)
   Genes: ICY_RS17360 or ICY_RS01810 or WP_000682072.1 or ICY_RS01870 or ICY_RS01260 or WP_000950451.1 or WP_000856622.1 or WP_000215892.1 or WP_001110252.1

13. NADH dehydrogenase (ubiquinone-8 & 3.5 protons), EC 1.6.5.3
   4.5 H+ [cytosol] + NADH [cytosol] + Ubiquinone-8 [cytosol] => 3.5 H+ [extracellular space] + NAD+ [cytosol] + Ubiquinol-8 [cytosol]
   Genes: WP_001175553.1 or (ICY_RS00330 and unknown genes and ICY_RS00325 and ICY_RS00300 and ICY_RS00335 and unknown gene and ICY_RS00315 and ICY_RS00305 and ICY_RS00320 and ICY_RS00345 and ICY_RS00350 and ICY_RS00355 and ICY_RS00340)

14. NADH dehydrogenase (demethylmenaquinone-8 & 2.8 protons), EC 1.6.5.3
   2-Demethylmenaquinone 8 [cytosol] + 3.8 H+ [cytosol] + NADH [cytosol] => 2-Demethylmenaquinol 8 [cytosol] + 2.8 H+ [extracellular space] + NAD+ [cytosol]
   Genes: WP_001175553.1

15. NADH dehydrogenase (demethylmenaquinone-8 & 0 protons), EC 1.6.5.3
   2-Demethylmenaquinone 8 + H+ + NADH => 2-Demethylmenaquinol 8 + NAD+  (cytosol)
   Genes: WP_000950451.1 or WP_000856622.1 or WP_001110252.1 or WP_000215892.1 or ICY_RS01810 or ICY_RS17360 or WP_000682072.1 or ICY_RS01870 or ICY_RS01260

16. sn-glycerol 3-phosphate:quinone oxidoreductase
   Glycerol 3-phosphate + Chinone <=> Dihydroxyacetone phosphate + Hydroquinone  (cytosol)
   Genes: WP_000161757.1 or WP_000672795.1

17. Cytochrome oxidase, proton pump (Menaquinol), EC 1.10.3.12
   4 H+ [cytosol] + Menaquinol 8 [cytosol] + 0.5 O2 [cytosol] => H2O [cytosol] + 4 H+ [extracellular space] + Menaquinone 8 [cytosol]
   Genes: 1053181.3.1325_5.peg or 1053181.3.1326_6.peg or 1053181.3.1327_7.peg or 1053181.3.1328_8.peg

18. NADH dehydrogenase (menaquinone-8 & 0 protons), EC 1.6.5.3
   H+ + Menaquinone 8 + NADH => Menaquinol 8 + NAD+  (cytosol)
   Genes: ICY_RS01870 or WP_000682072.1 or ICY_RS01260 or ICY_RS17360 or ICY_RS01810 or WP_000215892.1 or WP_001110252.1 or WP_000856622.1 or WP_000950451.1

19. cytochrome oxidase bd (menaquinol-8: 2 protons), EC 1.10.3.12
   2 H+ [cytosol] + Menaquinol 8 [cytosol] + 0.5 O2 [cytosol] => H2O [cytosol] + 2 H+ [extracellular space] + Menaquinone 8 [cytosol]
   Genes: 1053181.3.138_19.peg or 1053181.3.139_17.peg or 1053181.3.2924_19.peg or 1053181.3.2925_17.peg or 1053181.3.483_19.peg or 1053181.3.484_17.peg

20. NADH dehydrogenase (menaquinone-8 & 2 protons), EC 1.6.5.3
   3 H+ [cytosol] + Menaquinone 8 [cytosol] + NADH [cytosol] => 2 H+ [extracellular space] + Menaquinol 8 [cytosol] + NAD+ [cytosol]
   Genes: WP_001175553.1